AGORA2 Haemophilus influenzae 7P49H1: Purine catabolism
Organism: Haemophilus influenzae 7P49H1
8 reactions and 8 genes.
Reactions are grouped by the subsystem they have in other AGORA2 strains.

- 5-amino-1-(5-phospho-D-ribosyl)imidazole-4-carboxylate + H+ => 5-amino-1-(5-phospho-D-ribosyl)imidazole + CO2 in the cytoplasm. 5aizc decarboxylase (EC 4.1.1.21), encoded by (CGSHI7P49H1_RS06195 and CGSHI7P49H1_RS06190) or CGSHI7P49H1_RS06195 or CGSHI7P49H1_RS06190.
- H2O + IMP => Inosine + phosphate in the cytoplasm. 5-Nucleotidase (IMP) (EC 3.1.3.5, 3.1.3.99), encoded by CGSHI7P49H1_RS00775.
- Inosine + phosphate <=> Hypoxanthine + alpha-D-Ribose 1-phosphate in the cytoplasm. Purine-Nucleoside Phosphorylase (Inosine) (EC 2.4.2.1, 2.4.2.15), encoded by CGSHI7P49H1_RS04600.
- Deoxyinosine + phosphate <=> 2-Deoxy-D-ribose 1-phosphate + Hypoxanthine in the cytoplasm. Purine-Nucleoside Phosphorylase (Deoxyinosine) (EC 2.4.2.1, 2.4.2.4), encoded by CGSHI7P49H1_RS04600.
- 2-deoxyadenosine + phosphate <=> 2-Deoxy-D-ribose 1-phosphate + Adenine in the cytoplasm. Purine-Nucleoside Phosphorylase (Deoxyadenosine) (EC 2.4.2.1), encoded by CGSHI7P49H1_RS04600.
- Deoxyguanosine + phosphate <=> 2-Deoxy-D-ribose 1-phosphate + Guanine in the cytoplasm. Purine-Nucleoside Phosphorylase (Deoxyguanosine) (EC 2.4.2.1, 2.4.2.4), encoded by CGSHI7P49H1_RS04600.
- Guanosine + phosphate <=> Guanine + alpha-D-Ribose 1-phosphate in the cytoplasm. Purine-Nucleoside Phosphorylase (Guanosine) (EC 2.4.2.1, 2.4.2.15), encoded by CGSHI7P49H1_RS04600.
- Diphosphate + Xanthosine 5-phosphate <=> 5-Phospho-alpha-D-ribose 1-diphosphate + Xanthine in the cytoplasm. Xanthine phosphoribosyltransferase, reversible (EC 2.4.2.22, 2.4.2.8), encoded by CGSHI7P49H1_RS06670 or CGSHI7P49H1_RS00020 or CGSHI7P49H1_RS01660 or CGSHI7P49H1_RS01590.